L-valine degradation I in an organism or community that the file does not name
Subsystem of Onthocola_B_stercoravium_corn_gapFilled_adapted (ParkinsonLab/Chicken_microbiome), a genome-scale metabolic model of an organism or community that the file does not name. It holds 3 reactions and 1 gene.

1. 2-Methyl-3-oxopropanoate:NAD+ oxidoreductase (CoA-propanoylating) (rxn00671_c0), EC 1.2.1.27
   NAD + CoA + 3-Oxo-2-methylpropanoate -> CO2 + NADH + Propionyl-CoA  (cytosol)
   Genes: k141_208_258_1694

2. 3-Oxopropanoate:NAD+ oxidoreductase (decarboxylating, CoA-acetylating) (rxn02424_c0), EC 1.2.1.27
   H2O + NAD + CoA + 3-Oxo-2-methylpropanoate -> H+ + NADH + Propionyl-CoA + H2CO3  (cytosol)
   Genes: k141_208_258_1694

3. (S)-Methylmalonate semialdehyde:NAD+ oxidoreductase (CoA-propanoylating) (rxn15094_c0), EC 1.2.1.27
   NAD + CoA + (2S)-2-methyl-3-oxopropanoate -> CO2 + NADH + Propionyl-CoA  (cytosol)
   Genes: k141_208_258_1694